One subsystem of L_lactis_310 (DriesClose/Validation-PaRMMoSaHN), a genome-scale metabolic model of an organism or community that the file does not name: 3 reactions and 3 genes.

1. Maltose alpha-D-glucosylmutase, EC 5.4.99.16
   Maltose <-> TRHL  (cytosol)
   Genes: MAHDIM_08105 or MAHDIM_09455 or MAHDIM_09465

2. Maltose alpha-D-glucosylmutase, EC 5.4.99.16
   alpha-Maltose <-> TRHL  (cytosol)
   Genes: MAHDIM_08105 or MAHDIM_09455 or MAHDIM_09465

3. Maltose alpha-D-glucosylmutase, EC 5.4.99.16
   beta-Maltose <-> TRHL  (cytosol)
   Genes: MAHDIM_08105 or MAHDIM_09455 or MAHDIM_09465

Genes: MAHDIM_08105, MAHDIM_09455, MAHDIM_09465

Subsystem: trehalose biosynthesis IV